# Cardiolipin Biosynthesis CL(16:1(9Z)/20:4(5Z,8Z,11Z,14Z)/16:0/22:6(4Z,7Z,10Z,13Z,16Z,19Z)) (SMP0211001)

Organism: Homo sapiens
Category: Metabolic

## Summary
Cardiolipin (CL) is an important component of the inner mitochondrial membrane where it constitutes about 20% of the total lipid composition. It is essential for the optimal function of numerous enzymes that are involved in mitochondrial energy metabolism (Wikipedia). Cardiolipin biosynthesis occurs mainly in the mitochondria, but there also exists an alternative synthesis route for CDP-diacylglycerol that takes place in the endoplasmic reticulum. This second route may supplement this pathway. All membrane-localized enzymes are coloured dark green in the image. First, dihydroxyacetone phosphate (or glycerone phosphate) from glycolysis is used by the cytosolic enzyme glycerol-3-phosphate dehydrogenase [NAD(+)] to synthesize sn-glycerol 3-phosphate. Second, the mitochondrial outer membrane enzyme glycerol-3-phosphate acyltransferase esterifies an acyl-group to the sn-1 position of sn-glycerol 3-phosphate to form 1-acyl-sn-glycerol 3-phosphate (lysophosphatidic acid or LPA). Third, the enzyme 1-acyl-sn-glycerol-3-phosphate acyltransferase converts LPA into phosphatidic acid (PA or 1,2-diacyl-sn-glycerol 3-phosphate) by esterifying an acyl-group to the sn-2 position of the glycerol backbone. PA is then transferred to the inner mitochondrial membrane to continue cardiolipin synthesis. Fourth, magnesium-dependent phosphatidate cytidylyltransferase catalyzes the conversion of PA into CDP-diacylglycerol. Fifth, CDP-diacylglycerol--glycerol-3-phosphate 3-phosphatidyltransferase synthesizes phosphatidylglycerophosphate (PGP). Sixth, phosphatidylglycerophosphatase and protein-tyrosine phosphatase dephosphorylates PGP to form phosphatidylglycerol (PG). Last, cardiolipin synthase catalyzes the synthesis of cardiolipin by transferring a phosphatidyl group from a second CDP-diacylglycerol to PG. It requires a divalent metal cation cofactor.

## Proteins
Glycerol-3-phosphate dehydrogenase [NAD(+)], cytoplasmic (GPD1, P21695); 1-Acyl-sn-glycerol-3-phosphate acyltransferase epsilon (AGPAT5, Q9NUQ2); Phosphatidate cytidylyltransferase 2 (CDS2, O95674); CDP-diacylglycerol--glycerol-3-phosphate 3-phosphatidyltransferase, mitochondrial (PGS1, Q32NB8); Phosphatidylglycerophosphatase and protein-tyrosine phosphatase 1 (PTPMT1, Q8WUK0); Cardiolipin synthase (CRLS1, Q9UJA2); Glycerol-3-phosphate acyltransferase

## Genes in the diagram
GPAM

## Metabolites
Arachidonyl-CoA; CDP-DG(16:0/22:6(4Z,7Z,10Z,13Z,16Z,19Z)); CDP-DG(16:1(9Z)/20:4(5Z,8Z,11Z,14Z)); Coenzyme A; Cytidine monophosphate; Cytidine triphosphate; Dihydroxyacetone phosphate; Glycerol 3-phosphate; Hydrogen Ion; LysoPA(16:1(9Z)/0:0); NAD; NADH; PA(16:1(9Z)/20:4(5Z,8Z,11Z,14Z)); PG(16:0/16:0); PGP(16:1(9Z)/20:4(5Z,8Z,11Z,14Z)); Phosphate; Pyrophosphate; Water

## Reactions among these elements
1. Dihydroxyacetone phosphate + NADH => Glycerol 3-phosphate + NAD; enzyme: Glycerol-3-phosphate dehydrogenase [NAD(+)], cytoplasmic (GPD1)
2. LysoPA(16:1(9Z)/0:0) + Arachidonyl-CoA => PA(16:1(9Z)/20:4(5Z,8Z,11Z,14Z)) + Coenzyme A; enzyme: 1-Acyl-sn-glycerol-3-phosphate acyltransferase epsilon (AGPAT5)
3. Cytidine triphosphate + PA(16:1(9Z)/20:4(5Z,8Z,11Z,14Z)) => Pyrophosphate + CDP-DG(16:1(9Z)/20:4(5Z,8Z,11Z,14Z)); enzyme: Phosphatidate cytidylyltransferase 2 (CDS2)
4. CDP-DG(16:1(9Z)/20:4(5Z,8Z,11Z,14Z)) + Glycerol 3-phosphate => PGP(16:1(9Z)/20:4(5Z,8Z,11Z,14Z)) + Cytidine monophosphate; enzyme: CDP-diacylglycerol--glycerol-3-phosphate 3-phosphatidyltransferase, mitochondrial (PGS1)

## References
PMID 16678169, PMID 21173190, PMID 22409430, PMID 16460752, PMID 24549054, PMID 7772607, PMID 14702039, PMID 17974005